A KEGG organism pathway
Organism: Geobacillus sp. GHH01 (Prokaryotes > Bacteria > Bacilli > Geobacillus)
Derived from the reference map by orthology, which does not show that the pathway is active here.

Reaction sequence 1:
(1) 5-(2-Hydroxyethyl)-4-methylthiazole => 4-Methyl-5-(2-phosphooxyethyl)thiazole. ATP + 5-(2-Hydroxyethyl)-4-methylthiazole <=> ADP + 4-Methyl-5-(2-phosphooxyethyl)thiazole (R04448, EC 2.7.1.50). Catalysed by hydroxyethylthiazole kinase: thiM (GHH_c15280).
(2) New starting compound: 4-Amino-5-hydroxymethyl-2-methylpyrimidine => 4-Amino-2-methyl-5-(phosphooxymethyl)pyrimidine. ATP + 4-Amino-5-hydroxymethyl-2-methylpyrimidine <=> ADP + 4-Amino-2-methyl-5-(phosphooxymethyl)pyrimidine (R03471, EC 2.7.1.49). Catalysed by hydroxymethylpyrimidine/phosphomethylpyrimidine kinase: thiD (GHH_c15290).
(3) 4-Amino-2-methyl-5-(phosphooxymethyl)pyrimidine => 4-Amino-5-hydroxymethyl-2-methylpyrimidine diphosphate. ATP + 4-Amino-2-methyl-5-(phosphooxymethyl)pyrimidine <=> ADP + 4-Amino-5-hydroxymethyl-2-methylpyrimidine diphosphate (R04509, EC 2.7.4.7). Catalysed by hydroxymethylpyrimidine/phosphomethylpyrimidine kinase: thiD.
(4) 4-Amino-5-hydroxymethyl-2-methylpyrimidine diphosphate + 4-Methyl-5-(2-phosphooxyethyl)thiazole => Thiamin monophosphate. 4-Amino-5-hydroxymethyl-2-methylpyrimidine diphosphate + 4-Methyl-5-(2-phosphooxyethyl)thiazole <=> Diphosphate + Thiamin monophosphate (R03223, EC 2.5.1.3). Catalysed by thiamine-phosphate pyrophosphorylase: thiE (GHH_c15300).

Reaction sequence 2 (genes listed for only part of it):
(1) Sulfur-carrier protein => Adenylyl-[sulfur-carrier protein]. Sulfur-carrier protein + ATP <=> Adenylyl-[sulfur-carrier protein] + Diphosphate (R07459, EC 2.7.7.73). Catalysed by sulfur carrier protein ThiS adenylyltransferase: thiF (GHH_c05790).
(2) Adenylyl-[sulfur-carrier protein] => Thiocarboxy-[sulfur-carrier protein]. [Enzyme]-S-sulfanylcysteine + Adenylyl-[sulfur-carrier protein] + Reduced acceptor <=> AMP + Thiocarboxy-[sulfur-carrier protein] + [Enzyme]-cysteine + Acceptor (R07461, EC 2.8.1.4). Catalysed by tRNA uracil 4-sulfurtransferase: thiI (GHH_c28720).
(3) New starting compound: Glycine => Iminoglycine. Glycine + Oxygen <=> Iminoglycine + Hydrogen peroxide (R07463, EC 1.4.3.19). Catalysed by glycine oxidase: thiO (GHH_c05760).
(4) 1-Deoxy-D-xylulose 5-phosphate + Iminoglycine + Thiocarboxy-[sulfur-carrier protein] => 2-[(2R,5Z)-2-Carboxy-4-methylthiazol-5(2H)-ylidene]ethyl phosphate. 1-Deoxy-D-xylulose 5-phosphate + Iminoglycine + Thiocarboxy-[sulfur-carrier protein] <=> 2-[(2R,5Z)-2-Carboxy-4-methylthiazol-5(2H)-ylidene]ethyl phosphate + Sulfur-carrier protein + 2 H2O (R10247, EC 2.8.1.10). Catalysed by thiazole synthase: thiG (GHH_c05780).
(5) 2-[(2R,5Z)-2-Carboxy-4-methylthiazol-5(2H)-ylidene]ethyl phosphate <=> 2-(2-Carboxy-4-methylthiazol-5-yl)ethyl phosphate (R09977, EC 5.3.99.10). Catalysed by thiazole tautomerase (transcriptional regulator TenI): tenI (GHH_c05750).
(6) New starting compound: Aminoimidazole ribotide => 4-Amino-2-methyl-5-(phosphooxymethyl)pyrimidine. Aminoimidazole ribotide + S-Adenosyl-L-methionine <=> 4-Amino-2-methyl-5-(phosphooxymethyl)pyrimidine + 5'-Deoxyadenosine + L-Methionine + Formate + CO (R03472, EC 4.1.99.17). Catalysed by phosphomethylpyrimidine synthase: thiC (GHH_c03920).
(7) 4-Amino-2-methyl-5-(phosphooxymethyl)pyrimidine => 4-Amino-5-hydroxymethyl-2-methylpyrimidine diphosphate. Reaction R04509 (thiD), as in step 3 of reaction sequence 1.
(8) 4-Amino-5-hydroxymethyl-2-methylpyrimidine diphosphate + 2-(2-Carboxy-4-methylthiazol-5-yl)ethyl phosphate => Thiamin monophosphate. 4-Amino-5-hydroxymethyl-2-methylpyrimidine diphosphate + 2-(2-Carboxy-4-methylthiazol-5-yl)ethyl phosphate <=> Thiamin monophosphate + Diphosphate + CO2 (R10712, EC 2.5.1.3). Catalysed by thiamine-phosphate pyrophosphorylase: thiE.
(9) Thiamin monophosphate => Thiamin diphosphate. Reaction R00617. No gene is listed for this step.

Further reactions:
* Thiamin monophosphate => Thiamine. Thiamin monophosphate + H2O <=> Thiamine + Orthophosphate (R02135, EC 3.1.3.1, 3.1.3.100). Catalysed by alkaline phosphatase: phoA (GHH_c27830); ribosome biogenesis GTPase / thiamine phosphate phosphatase: cpgA (GHH_c11030).
* Thiamine => Thiamin diphosphate. ATP + Thiamine <=> AMP + Thiamin diphosphate (R00619, EC 2.7.6.2). Catalysed by thiamine pyrophosphokinase: thiN (GHH_c11050).
* Thiamin diphosphate => Thiamin monophosphate. Thiamin diphosphate + H2O <=> Thiamin monophosphate + Orthophosphate (R00615, EC 3.6.1.-). Catalysed by ribosome biogenesis GTPase / thiamine phosphate phosphatase: cpgA.
* Thiamin diphosphate => Thiamin triphosphate. Thiamin diphosphate + ADP <=> Thiamin triphosphate + AMP (R11319, EC 2.7.4.3). Catalysed by adenylate kinase: adk (GHH_c01500).
* Thiamine => 4-Amino-5-hydroxymethyl-2-methylpyrimidine + 5-(2-Hydroxyethyl)-4-methylthiazole. Thiamine + H2O <=> 4-Amino-5-hydroxymethyl-2-methylpyrimidine + 5-(2-Hydroxyethyl)-4-methylthiazole + H+ (R02133, EC 3.5.99.2). Catalysed by thiaminase (transcriptional activator TenA): tenA (GHH_c05710).
* 4-Amino-5-aminomethyl-2-methylpyrimidine => 4-Amino-5-hydroxymethyl-2-methylpyrimidine. 4-Amino-5-aminomethyl-2-methylpyrimidine + H2O <=> 4-Amino-5-hydroxymethyl-2-methylpyrimidine + Ammonia (R09993, EC 3.5.99.2). Catalysed by thiaminase (transcriptional activator TenA): tenA.
* D-Glyceraldehyde 3-phosphate + Pyruvate => 1-Deoxy-D-xylulose 5-phosphate. Pyruvate + D-Glyceraldehyde 3-phosphate <=> 1-Deoxy-D-xylulose 5-phosphate + CO2 (R05636, EC 2.2.1.7). Catalysed by 1-deoxy-D-xylulose-5-phosphate synthase: dxs (GHH_c24660).
* [Enzyme]-cysteine + L-Cysteine => [Enzyme]-S-sulfanylcysteine. [Enzyme]-cysteine + L-Cysteine <=> [Enzyme]-S-sulfanylcysteine + L-Alanine (R07460, EC 2.8.1.7). Catalysed by cysteine desulfurase: dndA (GHH_c21500), GHH_c26390, nifS (GHH_c26760), iscS (GHH_c28730).

The pathway described above: Thiamine metabolism - Geobacillus sp. GHH01
KEGG pathway ggh00730
Class: Metabolism > Metabolism of cofactors and vitamins

Modules complete in this genome:
* Thiamine salvage pathway, HMP/HET => TMP (M00899)
